One subsystem of Model Exported from COBRA Toolbox (emilpaulitz/PCM), a genome-scale metabolic model of an organism or community that the file does not name: 12 reactions and 5 genes.

reaction | equation | compartment | EC | gene rule | PMID
GTP 7,8-8,9-dihydrolase (diphosphate-forming) | 4 H2O, water + Guanosine triphosphate <=> 2 Orthophosphate + Formate + H+, proton + 2,5-Diamino-6-(5-phospho-D-ribosylamino)pyrimidin-4(3H)-one | chloroplast | 3.5.4.25 | ATAre_1_5G61950 | -
5-amino-6-(5-phospho-D-ribitylamino)uracil phosphohydrolase | H2O, water + 5-Amino-6-(5'-phospho-D-ribitylamino)uracil <=> Orthophosphate + 2 H+, proton + 5-Amino-6-(1-D-ribitylamino)uracil | chloroplast | 3.1.3.104 | ATAre_1_4G18650 | -
D-ribulose 5-phosphate formate-lyase (L-3,4-dihydroxybutan-2-one 4-phosphate-forming) | H+, proton + Ribulose 5-phosphate => Formate + L-3,4-Dihydroxybutan-2-one 4-phosphate | chloroplast | 4.1.99.12 | ATAre_1_5G61950 | -
lumazine synthase; 2.5.1.78 | 5-Amino-6-(1-D-ribitylamino)uracil + L-3,4-Dihydroxybutan-2-one 4-phosphate <=> 2 H2O, water + Orthophosphate + 2 H+, proton + 6,7-Dimethyl-8-(D-ribityl)lumazine | chloroplast | 2.5.1.78 | - | -
diaminohydroxyphosphoribosylaminopyrimidine deaminase; 3.5.4.26 | H2O, water + H+, proton + 2,5-Diamino-6-(5-phospho-D-ribosylamino)pyrimidin-4(3H)-one => Ammonia + 5-Amino-6-(5'-phosphoribosylamino)uracil | chloroplast | 3.5.4.26 | ATAre_1_4G27750 | -
aminodioxyphosphoribosylaminopyrimidine reductase; 1.1.1.193 | NADPH + H+, proton + 5-Amino-6-(5'-phosphoribosylamino)uracil => NADP+ + 5-Amino-6-(5'-phospho-D-ribitylamino)uracil | chloroplast | 1.1.1.193 | ATAre_1_4G27750 | -
FAD nucleotidohydrolase; 3.6.1.18 | H2O, water + FAD; Flavin adenine dinucleotide => Adenosine 5-monophosphate + 2 H+, proton + FMN; Riboflavin-5-phosphate | chloroplast | 3.6.1.18 | ATAre_1_2G40280 | -
FAD synthase; 2.7.7.2 | Adenosine 5-triphosphate + H+, proton + FMN; Riboflavin-5-phosphate => Diphosphate, Pyrophosphate + FAD; Flavin adenine dinucleotide | chloroplast | 2.7.7.2 | - | -
FADH2:NADP+ oxidoreductase | NADPH + H+, proton + FAD; Flavin adenine dinucleotide <=> NADP+ + FADH2 | chloroplast | 1.5.1.30, 1.5.1.45 | unknown gene | -
riboflavin kinase; 2.7.1.26 | Adenosine 5-triphosphate + H+, proton + Riboflavin => Adenosine 5-diphosphate + FMN; Riboflavin-5-phosphate | chloroplast | 2.7.1.26 | - | -
riboflavin synthase; 2.5.1.9 | 2 6,7-Dimethyl-8-(D-ribityl)lumazine => 5-Amino-6-(1-D-ribitylamino)uracil + Riboflavin | chloroplast | 2.5.1.9 | ATAre_1_2G20140 | -
riboflavin transporter | Riboflavin [chloroplast] => Riboflavin [cytosol] | several | - | - | -

Genes: ATAre_1_5G61950, ATAre_1_4G18650, ATAre_1_4G27750, ATAre_1_2G20140, ATAre_1_2G40280

Subsystem: Riboflavin metabolism